One subsystem of ModelinRefCondition_mgdg180_c (bgoli/cbmpy-dev), a genome-scale metabolic model of an organism or community that the file does not name: 5 reactions.
The model file names no subsystems; reactions are grouped by the subsystem or pathway that their identifiers have in BiGG, VMH, KEGG or MetaCyc, so a group may be only a fragment of its pathway.

reaction | equation | compartment | EC | gene rule | PMID
D-Lactaldehyde_NAD+ oxidoreductase (glutathione-formylating) | NAD+ + Reduced glutathione + D-Lactaldehyde ⇌ H+ + NADH + (R)-S-Lactoylglutathione | cytosol | - | - | -
D-lactate dehydrogenase | NAD+ + D-Lactate ⇌ H+ + NADH + Pyruvate | cytosol | 1.1.1.28 | - | -
acetate kinase | ATP + Acetate ⇌ ADP + Acetyl phosphate | cytosol | 2.7.2.1, 2.7.2.15 | - | -
phosphotransacetylase | Acetyl-CoA + Phosphate ⇌ CoA + Acetyl phosphate | cytosol | 2.3.1.8 | - | -
acetyl-CoA synthetase | ATP + CoA + Acetate → Diphosphate + Acetyl-CoA + AMP | cytosol | 6.2.1.1 | - | -

Subsystem: Pyruvate metabolism